One subsystem of 1839807.4 (emmamglass/ProbioticsAndWomensHealth), a genome-scale metabolic model of Rappaport israeli: 10 reactions and 8 genes.
The model file names no subsystems; reactions are grouped by the subsystem or pathway that their identifiers have in BiGG, VMH, KEGG or MetaCyc, so a group may be only a fragment of its pathway.
Identifiers like alw:FOB21_11790 are KEGG genes, often of other species, which seem to stand in for this genome's matching genes.

1. Hydorogen-peroxide:hydrogen-peroxide oxidoreductase, EC 1.11.1.21, 1.11.1.6
   2 3-Hydroxyanthranilate + 4 O2 → 2 O2- + Cinnavalininate + 2 H2O2 + 2 H+  (cytosol)
   Genes: alw:FOB21_11790 or nzl:D0T92_00190

2. 2-Oxoadipate Dehydrogenase Complex, EC 1.2.4.2, 1.8.1.4, 2.3.1.61
   NAD + CoA + 2-Oxoadipate ⇌ Glutaryl-CoA + NADH + CO2  (cytosol)
   Genes: chj:NCTC10426_01389

3. 2-Aminomuconate Aminohydrolase, EC 3.5.99.5
   o-Aminomuconate + H2O → 4-Oxalocrotonate + NH3  (cytosol)
   Genes: rhd:R2APBS1_1169

4. Indole Acetamide Hydrolase, EC 3.5.1.4
   Indole-3-acetamide + H2O → NH3 + Indoleacetate  (cytosol)
   Genes: lagg:B0E33_10030 or vei:Veis_0353

5. Indole-3-acetaldehyde:NAD+ oxidoreductase, EC 1.2.1.3
   Indoleacetaldehyde + H2O + NAD ⇌ Indoleacetate + NADH + 2 H+  (cytosol)
   Genes: haxi:HAALTHF_40170n

6. Tryptamine:Oxygen Oxidoreductase(Deaminating), EC 1.4.3.22, 1.4.3.4, 1.4.3.6
   Tryptamine + H2O + O2 → NH3 + H2O2 + Indoleacetaldehyde  (cytosol)
   Genes: pcr:Pcryo_1131

7. Serotonin Oxidase, EC 1.4.3.4
   Serotonin + H2O + O2 → NH3 + H2O2 + 5-Hydroxyindoleacetaldehyde  (cytosol)
   Genes: pcr:Pcryo_1131

8. 5-Hydroxyindoleacetaldehyde:NAD+ oxidoreductase, EC 1.2.1.3
   5-Hydroxyindoleacetaldehyde + H2O + NAD ⇌ 5-Hydroxyindoleacetate + NADH + 2 H+  (cytosol)
   Genes: haxi:HAALTHF_40170n

9. 3-Hydroxykynurenamine:Oxygen Oxidoreductase(Deaminating)(Flavin-Containing), EC 1.4.3.4
   3-Hydroxykynurenamine + O2 → Quinoline-4,8-diol + NH3 + H2O2  (cytosol)
   Genes: pcr:Pcryo_1131

10. 5-Hydroxykynurenamine:Oxygen Oxidoreductase(Deaminating)(Flavin-Containing), EC 1.4.3.4
   5-Hydroxykynurenamine + O2 → Quinoline-4,6-diol + NH3 + H2O2  (cytosol)
   Genes: pcr:Pcryo_1131

Subsystem: Tryptophan metabolism